Lysine biosynthesis in Bifidobacteriaceae bacterium NR044
Subsystem of 2676752.3 (emmamglass/bacterialvaginosis_interactions), a genome-scale metabolic model of Bifidobacteriaceae bacterium NR044. It holds 4 reactions and 7 genes.
The model file names no subsystems; reactions are grouped by the subsystem or pathway that their identifiers have in BiGG, VMH, KEGG or MetaCyc, so a group may be only a fragment of its pathway.
The model names genes by KEGG entries, such as sale:EPH95_01990. These are probably homologs, not this organism's own genes.

1. Acetyl-L,L-diaminopimelate aminotransferase, EC 2.6.1.-
   N-acetyl-LL-2,6-diaminopimelate + 2-Oxoglutarate ⇌ L-2-Acetamido-6-oxopimelate + L-Glutamate  (cytosol)
   Genes: sale:EPH95_01990

2. Udp-N-Acetylmuramoyl-L-Alanyl-D-Glutamate:(L)-Meso-2,6-Diaminoheptanedioate Gamma-Ligase (Adp-Forming), EC 6.3.2.13
   meso-2,6-Diaminopimelate + ATP + UDP-N-acetylmuramoyl-L-alanyl-D-glutamate → UDP-N-acetylmuramoyl-L-alanyl-D-gamma-glutamyl-meso-2-6-diaminopimelate + ADP + Phosphate + H+  (cytosol)
   Genes: pacd:EGX94_09825 or blo:BL1356 or mfi:DSM1535_2423

3. UDP-N-acetylmuramoyl-L-alanyl-D-glutamyl-meso-2,6-diaminopimeloyl-D-alanyl-D-alanine synthetase, EC 6.3.2.10, 6.3.2.15
   UDP-N-acetylmuramoyl-L-alanyl-D-gamma-glutamyl-meso-2-6-diaminopimelate + ATP + Ala-Ala ⇌ UDP-N-acetylmuramoyl-L-alanyl-D-glutamyl-6-carboxy-L-lysyl-D-alanyl- D-alanine + ADP + Phosphate + H+  (cytosol)
   Genes: slac:SKTS_14590 or gva:HMPREF0424_1105

4. N-Succinyl-LL-2,6-diaminoheptanedioate amidohydrolase, EC 3.5.1.18
   N-Succinyl-L-2,6-diaminopimelate + H2O ⇌ LL-2,6-Diaminopimelate + Succinate  (cytosol)
   Genes: sgo:SGO_0459